Phosphonate and phosphinate metabolism in Pseudomonas putida
Subsystem of 303.754 (emmamglass/ProbioticsAndWomensHealth), a genome-scale metabolic model of Pseudomonas putida. It holds 4 reactions and 5 genes.
The model file names no subsystems; reactions are grouped by the subsystem or pathway that their identifiers have in BiGG, VMH, KEGG or MetaCyc, so a group may be only a fragment of its pathway.
Gene identifiers with a prefix, such as mmw:Mmwyl1_0488, appear to be sequence matches in KEGG and can belong to other species.

1. acetyl-CoA:demethylphosphinothricin N-acetyltransferase, EC 2.3.1.-, 2.3.1.183
   Demethylphosphinothricin + Acetyl-CoA ⇌ CoA + H+ + N-Adpt  (cytosol)
   Genes: mmw:Mmwyl1_0488

2. N-acetyldemethylphosphinothricin:L-alanine:L-alanine ligase(AMP-forming)
   N-Adpt + H2O + 3 ATP + 2 L-Alanine ⇌ N-Acetyldemethylphosphinothricin tripeptide + 3 PPi + 3 AMP + 6 H+  (cytosol)
   Genes: ag:CAJ14039

3. (2-Aminoethyl)phosphonate:pyruvate aminotransferase, EC 2.6.1.37
   Ciliatine + Pyruvate ⇌ L-Alanine + Phosphonoacetaldehyde  (cytosol)
   Genes: ppuh:B479_08990

4. 2-Phosphonoacetaldehyde phosphonohydrolase, EC 3.11.1.1
   Phosphonoacetaldehyde + H2O → Phosphate + H+ + Acetaldehyde  (cytosol)
   Genes: ppuh:B479_08985 or mbah:HYN46_07190